One subsystem of Results_151006_Aerobic_0.25_iMM904_NADcorrected_1127_FTHFLm_Rintala_Aerobic (tlawrence3/Tasmanian-Devil), a genome-scale metabolic model of Saccharomyces cerevisiae S288C: 14 reactions and 14 genes.
The model file names no subsystems; reactions are grouped by the subsystem or pathway that their identifiers have in BiGG, VMH, KEGG or MetaCyc, so a group may be only a fragment of its pathway.

- 0.02 Decanoyl CoA n C100CoA + 0.06 Dodecanoyl CoA n C120CoA + Glycerol 3 phosphate + 0.17 Hexadecenoyl CoA n C161CoA + 0.09 Octadecynoyl CoA n C182CoA + 0.24 Octadecenoyl CoA n C181CoA + 0.27 Palmitoyl CoA n C160CoA + 0.05 Stearoyl CoA n C180CoA + 0.1 Tetradecanoyl CoA n C140CoA → 0.01 1 Acyl sn glycerol 3 phosphate + Coenzyme_A in the cytosol. Glycerol 3 phosphate acyltransferase  glycerol 3 phosphate   yeast specific, encoded by GPT2 [YKR067W] or SCT1 [YBL011W].
- 0.01 1 Acyl sn glycerol 3 phosphate + 0.02 Decanoyl CoA n C100CoA + 0.06 Dodecanoyl CoA n C120CoA + 0.17 Hexadecenoyl CoA n C161CoA + 0.09 Octadecynoyl CoA n C182CoA + 0.24 Octadecenoyl CoA n C181CoA + 0.27 Palmitoyl CoA n C160CoA + 0.05 Stearoyl CoA n C180CoA + 0.1 Tetradecanoyl CoA n C140CoA → Coenzyme_A + 0.01 Phosphatidate yeast specific in the cytosol. 1 Acyl glycerol 3 phosphate acyltransferase  yeast specific, encoded by SLC1 [YDL052C].
- H2O + 0.01 Phosphatidate yeast specific → 0.01 1 2 Diacylglycerol yeast specific + Phosphate in the cytosol. Diacylglycerol pyrophosphate phosphatase  yeast specific, encoded by LPP1 [YDR503C] or DPP1 [YDR284C].
- CTP + H + 0.01 Phosphatidate yeast specific ⇌ 0.01 CDPdiacylglycerol yeast specific + Diphosphate in the cytosol. CDP Diacylglycerol synthetase  yeast specific, encoded by CDS1 [YBR029C].
- 0.01 CDPdiacylglycerol yeast specific + myo_Inositol → CMP + H + 0.01 phosphatidyl 1D myo inositol yeast specific in the cytosol. Phosphatidylinositol synthase  yeast specific, encoded by PIS1 [YPR113W].
- 0.01 CDPdiacylglycerol yeast specific + L_Serine ⇌ CMP + H + 0.01 phosphatidylserine yeast specific in the cytosol. Phosphatidylserine synthase  yeast specific, encoded by CHO1 [YER026C].
- 0.02 Decanoyl CoA n C100CoA + 0.06 Dodecanoyl CoA n C120CoA + Dihydroxyacetone_phosphate + 0.17 Hexadecenoyl CoA n C161CoA + 0.09 Octadecynoyl CoA n C182CoA + 0.24 Octadecenoyl CoA n C181CoA + 0.27 Palmitoyl CoA n C160CoA + 0.05 Stearoyl CoA n C180CoA + 0.1 Tetradecanoyl CoA n C140CoA → 0.01 1 Acyl glycerone 3 phosphate yeast specific + Coenzyme_A in the cytosol. Glycerol 3 phosphate acyltransferase  glycerone phosphate   yeast specific, encoded by GPT2 [YKR067W] or SCT1 [YBL011W].
- 0.01 1 Acyl glycerone 3 phosphate yeast specific + H + Nicotinamide adenine dinucleotide phosphate reduced → 0.01 1 Acyl sn glycerol 3 phosphate + NADP+ in the cytosol. Acyldihydroxyacetonephosphate reductase  yeast specific, encoded by AYR1 [YIL124W].
- 0.01 1 Acyl sn glycerol 3 phosphocholine yeast specific + 0.02 Decanoyl CoA n C100CoA + 0.06 Dodecanoyl CoA n C120CoA + 0.17 Hexadecenoyl CoA n C161CoA + 0.09 Octadecynoyl CoA n C182CoA + 0.24 Octadecenoyl CoA n C181CoA + 0.27 Palmitoyl CoA n C160CoA + 0.05 Stearoyl CoA n C180CoA + 0.1 Tetradecanoyl CoA n C140CoA → Coenzyme_A + 0.01 Phosphatidylcholine yeast specific in the cytosol. Lyso phosphatidylcholine acyltransferase acyltransferase  yeast specific, encoded by TAZ1 [YPR140W].
- S Adenosyl L methionine + 0.01 phosphatidylethanolamine yeast specific → S Adenosyl L homocysteine + H + 0.01 Phosphatidyl N methylethanolamine yeast specific in the cytosol. Phosphatidylethanolamine N methyltransferase  yeast specific, encoded by CHO2 [YGR157W].
- S Adenosyl L methionine + 0.01 Phosphatidyl N methylethanolamine yeast specific → S Adenosyl L homocysteine + H + 0.01 Phosphatidyl N dimethylethanolamine in the cytosol. Methylene fatty acyl phospholipid synthase  yeast specific, encoded by OPI3 [YJR073C].
- S Adenosyl L methionine + 0.01 Phosphatidyl N dimethylethanolamine → S Adenosyl L homocysteine + H + 0.01 Phosphatidylcholine yeast specific in the cytosol. Phosphatidyl N methylethanolamine N methyltransferase  yeast specific, encoded by OPI3 [YJR073C].
- H + 0.01 phosphatidylserine yeast specific → CO2 + 0.01 phosphatidylethanolamine yeast specific in the mitochondrion. Phosphatidylserine decarboxylase  yeast specific  mitochondrial, encoded by PSD1 [YNL169C].
- H + 0.01 phosphatidylserine yeast specific → CO2 + 0.01 phosphatidylethanolamine yeast specific in the vacuole. Phosphatidylserine decarboxylase  yeast specific  vacuolar, encoded by PSD2 [YGR170W].

Genes: AYR1, SLC1, LPP1, DPP1, CDS1, GPT2, SCT1, TAZ1, OPI3, CHO2, PIS1, PSD1, PSD2, CHO1

Subsystem: Phospholipid Biosynthesis